Mannose type O-glycan biosynthesis - Microbacterium sp. PAMC 28756
KEGG pathway mip00515
Organism: Microbacterium sp. PAMC 28756 (Prokaryotes > Bacteria > Actinomycetota > Microbacterium)
Derived from the reference map by orthology, which does not show that the pathway is active here.
Class: Metabolism > Glycan biosynthesis and metabolism

Biosynthesis of mammalian O-mannosyl glycans is initiated by the transfer of mannose from mannose-P-Dol to serine or threonine residue, followed by extensions with N-acetylglucosamine (GlcNAc) and galactose (Gal) to generate core M1, M2 and M3 glycans. Core M1 and M2 glycans can then be further attached by fucose residues, sialic acid terminals and sulfatded glucuroinc acid terminals. Core M3 glycan is involved in the synthesis of alpha-dystroglycan, a heavily glycosylated protein found in muscle and brain tissues. Core M3 glycan contains a tandem repeat of ribitol 5-phosphate (Rbo5P) and -alpha3-GlcA-beta3-Xyl- repeating structures. Defects of genes encoding core glycans and modified core M3 glycans are associated with various congenital diseases, such as muscular dystrophies caused by reduced O-mannosylation of alpha-dystroglycan in skeletal muscles.

Reactions:
- Dolichyl phosphate D-mannose + [Protein]-L-serine => (Man)1 (Ser/Thr)1. Dolichyl phosphate D-mannose + [Protein]-L-serine <=> Dolichyl phosphate + G13027 (R07620, EC 2.4.1.109). Catalysed by dolichyl-phosphate-mannose-protein mannosyltransferase: AXH82_01115.
